Lipopolysaccharide biosynthesis in an organism or community that the file does not name
Subsystem of Aliivibrio_sp_A24_bc68_testmultiplegenomes (TheMEMOLab/SalmonMicrobialGenomeAtlas_SMGA), a genome-scale metabolic model of an organism or community that the file does not name. It holds 21 reactions and 24 genes.
The model file names no subsystems; reactions are grouped by the subsystem or pathway that their identifiers have in BiGG, VMH, KEGG or MetaCyc, so a group may be only a fragment of its pathway.

reaction | equation | compartment | EC | gene rule | PMID
phosphoenolpyruvate D arabinose 5 phosphate C 1 carboxyvinyltransferase phosphate hydrolysing 2 carboxy 2 oxoethyl forming | H2O + Phosphoenolpyruvate + D-Arabinose 5-phosphate => Phosphate + 3-Deoxy-D-manno-octulosonate 8-phosphate | cytosol | 2.5.1.55, 4.1.2.16 | Aliivibrio_sp._A24_bc68__testmultiplegenomes.RAST.CDS.2069 | -
3 Deoxy D manno octulosonate 8 phosphate 8 phosphohydrolase | H2O + 3-Deoxy-D-manno-octulosonate 8-phosphate => Phosphate + 3-Deoxy-D-manno-2-octulosonate | cytosol | 3.1.3.45 | Aliivibrio_sp._A24_bc68__testmultiplegenomes.RAST.CDS.2479 | -
CTP 3 deoxy D manno octulosonate cytidylyltransferase | CTP + 3-Deoxy-D-manno-2-octulosonate => H+ + Diphosphate + CMP-3-deoxy-D-manno-octulosonate | cytosol | 2.7.7.38 | Aliivibrio_sp._A24_bc68__testmultiplegenomes.RAST.CDS.3057 | -
CMP 3 deoxy D manno oct 2 ulosonate lipid IVA 3 deoxy D manno oct 2 ulosonate transferase | CMP-3-deoxy-D-manno-octulosonate + 2,3,2'3'-Tetrakis(beta-hydroxymyristoyl)-D-glucosaminyl-1,6-beta-D-glucosamine 1,4'-bisphosphate <=> H+ + CMP + KDO-lipid IV(A) | cytosol | 2.4.99.12 | Aliivibrio_sp._A24_bc68__testmultiplegenomes.RAST.CDS.2727 | -
CMP 3 deoxy D manno oct 2 ulosonate KDO lipid IVA 3 deoxy D manno oct 2 ulosonate transferase | CMP-3-deoxy-D-manno-octulosonate + KDO-lipid IV(A) <=> H+ + CMP + KDO(2)-lipid IV(A) | cytosol | 2.4.99.13 | Aliivibrio_sp._A24_bc68__testmultiplegenomes.RAST.CDS.2727 | -
R05146 | KDO(2)-lipid IV(A) + Dodecanoyl-ACP (n-C12:0ACP) => ACP + KDO(2)-lipid IV(A) with laurate | cytosol | 2.3.1.-, 2.3.1.241 | Aliivibrio_sp._A24_bc68__testmultiplegenomes.RAST.CDS.3372 or Aliivibrio_sp._A24_bc68__testmultiplegenomes.RAST.CDS.2743 | -
R05075 | Myristoyl-ACP (n-C14:0ACP) + KDO(2)-lipid IV(A) with laurate => ACP + KDO(2)-lipid (A) | cytosol | 2.3.1.- | Aliivibrio_sp._A24_bc68__testmultiplegenomes.RAST.CDS.810 | -
ATP KDO lipid IVA 3 deoxy alpha D manno oct 2 ulopyranose 4 phosphotransferase | ATP + KDO-lipid IV(A) => H+ + ADP + 4-O-Phospho-alpha-Kdo-(2->6)-lipid IVA | cytosol | 2.7.1.166 | Aliivibrio_sp._A24_bc68__testmultiplegenomes.RAST.CDS.2728 | -
D glycero beta D manno heptose 7 phosphate aldose ketose isomerase | Sedoheptulose 7-phosphate <=> D-Glycero-D-manno-heptose 7-phosphate | cytosol | 5.3.1.28 | Aliivibrio_sp._A24_bc68__testmultiplegenomes.RAST.CDS.677 | -
ATP D glycero beta D manno heptose 7 phosphate 1 phosphotransferase | ATP + D-Glycero-D-manno-heptose 7-phosphate => H+ + ADP + D-Glycero-D-manno-heptose 1,7-bisphosphate | cytosol | 2.7.1.167 | Aliivibrio_sp._A24_bc68__testmultiplegenomes.RAST.CDS.384 or Aliivibrio_sp._A24_bc68__testmultiplegenomes.RAST.CDS.384 | -
D glycero beta D manno heptose 1 7 bisphosphate 7 phosphohydrolase | H2O + D-Glycero-D-manno-heptose 1,7-bisphosphate => Phosphate + D-Glycero-D-manno-heptose 1-phosphate | cytosol | 3.1.3.82 | Aliivibrio_sp._A24_bc68__testmultiplegenomes.RAST.CDS.2165 | -
ATP D glycero beta D manno heptose 1 phosphate adenylyltransferase | ATP + D-Glycero-D-manno-heptose 1-phosphate => Diphosphate + ADP-D-glycero-D-manno-heptose | cytosol | 2.7.7.70 | Aliivibrio_sp._A24_bc68__testmultiplegenomes.RAST.CDS.384 or Aliivibrio_sp._A24_bc68__testmultiplegenomes.RAST.CDS.384 | -
ADP D glycero D manno heptose 6 epimerase | ADP-D-glycero-D-manno-heptose <=> ADP-L-glycero-D-manno-heptose | cytosol | 5.1.3.20 | Aliivibrio_sp._A24_bc68__testmultiplegenomes.RAST.CDS.2720 | -
3 Hydroxytetradecanoly acyl carrier protein UDP N acetyl glucosamine 3 O 3 hydroxytetradecanoyltransferase | H+ + UDP-N-acetyl-D-glucosamine + (R)-3-Hydroxytetradecanoyl-[acyl-carrier protein] => UDP-3-O-(3-hydroxytetradecanoyl)-N-acetylglucosamine + ACP | cytosol | 2.3.1.129 | Aliivibrio_sp._A24_bc68__testmultiplegenomes.RAST.CDS.659 or (Aliivibrio_sp._A24_bc68__testmultiplegenomes.RAST.CDS.1995 or Aliivibrio_sp._A24_bc68__testmultiplegenomes.RAST.CDS.874 or Aliivibrio_sp._A24_bc68__testmultiplegenomes.RAST.CDS.903 or Aliivibrio_sp._A24_bc68__testmultiplegenomes.RAST.CDS.1994) | -
UDP 3 O 3R 3 hydroxymyristoyl N acetylglucosamine amidohydrolase | H2O + UDP-3-O-(3-hydroxytetradecanoyl)-N-acetylglucosamine <=> Acetate + UDP-3-O-(3-hydroxytetradecanoyl)-D-glucosamine | cytosol | 3.5.1.108 | Aliivibrio_sp._A24_bc68__testmultiplegenomes.RAST.CDS.422 | -
3R 3 hydroxymyristoyl acyl carrier protein UDP 3 O 3R 3 hydroxymyristoyl alpha D glucosamine N acetyltransferase | UDP-3-O-(3-hydroxytetradecanoyl)-D-glucosamine + (R)-3-Hydroxytetradecanoyl-[acyl-carrier protein] => UDP-2,3-bis(3-hydroxytetradecanoyl)glucosamine + ACP | cytosol | 2.3.1.191 | Aliivibrio_sp._A24_bc68__testmultiplegenomes.RAST.CDS.657 or Aliivibrio_sp._A24_bc68__testmultiplegenomes.RAST.CDS.3790 | -
UDP 2 3 bis3R 3 hydroxymyristoyl alpha D glucosamine 2 3 bis3R 3 hydroxymyristoyl beta D glucosaminyl 1 phosphate phosphohydrolase | H2O + UDP-2,3-bis(3-hydroxytetradecanoyl)glucosamine => 2 H+ + UMP + 2,3-Bis(3-hydroxytetradecanoyl)-beta-D-glucosaminyl 1-phosphate | cytosol | 3.6.1.54 | Aliivibrio_sp._A24_bc68__testmultiplegenomes.RAST.CDS.1022 | -
UDP 2 3 bis3 hydroxytetradecanoylglucosamine 2 3 bis 3 hydroxytetradecanoyl alpha D glucosaminyl 1 phosphate 2 3 bis3 hydroxytetradecanoyl glucosaminyltransferase | UDP-2,3-bis(3-hydroxytetradecanoyl)glucosamine + 2,3-Bis(3-hydroxytetradecanoyl)-beta-D-glucosaminyl 1-phosphate <=> UDP + Lipid A Disaccharide | cytosol | 2.4.1.182 | Aliivibrio_sp._A24_bc68__testmultiplegenomes.RAST.CDS.660 | -
ATP 2 3 2 3 tetrakis3 hydroxytetradecanoyl D glucosaminyl beta D 1 6 glucosaminyl alpha phosphate 4 O phosphotransferase | ATP + Lipid A Disaccharide => H+ + ADP + 2,3,2'3'-Tetrakis(beta-hydroxymyristoyl)-D-glucosaminyl-1,6-beta-D-glucosamine 1,4'-bisphosphate | cytosol | 2.7.1.130 | Aliivibrio_sp._A24_bc68__testmultiplegenomes.RAST.CDS.3055 | -
D glycero alpha D manno heptose 7 phosphate aldose ketose isomerase | Sedoheptulose 7-phosphate <=> (5R)-5-[(1R)-1-hydroxy-2-(phosphonatooxy)ethyl]-alpha-D-lyxopyranose | cytosol | 5.3.1.28 | Aliivibrio_sp._A24_bc68__testmultiplegenomes.RAST.CDS.677 | -
GTP D glycero alpha D manno heptose 1 phosphate guanylyltransferase | GTP + 1-O-phosphonato-D-glycero-alpha-D-manno-heptopyranose <=> Diphosphate + GDP-D-alpha-D-heptose | cytosol | 2.7.7.71 | Aliivibrio_sp._A24_bc68__testmultiplegenomes.RAST.CDS.2695 | -

Genes: Aliivibrio_sp._A24_bc68__testmultiplegenomes.RAST.CDS.2069, Aliivibrio_sp._A24_bc68__testmultiplegenomes.RAST.CDS.2479, Aliivibrio_sp._A24_bc68__testmultiplegenomes.RAST.CDS.3057, Aliivibrio_sp._A24_bc68__testmultiplegenomes.RAST.CDS.1022, Aliivibrio_sp._A24_bc68__testmultiplegenomes.RAST.CDS.422, Aliivibrio_sp._A24_bc68__testmultiplegenomes.RAST.CDS.660, Aliivibrio_sp._A24_bc68__testmultiplegenomes.RAST.CDS.3055, Aliivibrio_sp._A24_bc68__testmultiplegenomes.RAST.CDS.2727, Aliivibrio_sp._A24_bc68__testmultiplegenomes.RAST.CDS.2720, Aliivibrio_sp._A24_bc68__testmultiplegenomes.RAST.CDS.384, Aliivibrio_sp._A24_bc68__testmultiplegenomes.RAST.CDS.677, Aliivibrio_sp._A24_bc68__testmultiplegenomes.RAST.CDS.2165, Aliivibrio_sp._A24_bc68__testmultiplegenomes.RAST.CDS.657, Aliivibrio_sp._A24_bc68__testmultiplegenomes.RAST.CDS.3790, Aliivibrio_sp._A24_bc68__testmultiplegenomes.RAST.CDS.659, Aliivibrio_sp._A24_bc68__testmultiplegenomes.RAST.CDS.1995, Aliivibrio_sp._A24_bc68__testmultiplegenomes.RAST.CDS.874, Aliivibrio_sp._A24_bc68__testmultiplegenomes.RAST.CDS.903, Aliivibrio_sp._A24_bc68__testmultiplegenomes.RAST.CDS.1994, Aliivibrio_sp._A24_bc68__testmultiplegenomes.RAST.CDS.810, Aliivibrio_sp._A24_bc68__testmultiplegenomes.RAST.CDS.3372, Aliivibrio_sp._A24_bc68__testmultiplegenomes.RAST.CDS.2743, Aliivibrio_sp._A24_bc68__testmultiplegenomes.RAST.CDS.2728, Aliivibrio_sp._A24_bc68__testmultiplegenomes.RAST.CDS.2695